Glutamate metabolism in Bacteroides fragilis 638R
Subsystem of Model Exported from COBRA Toolbox (Lishijiagg/GEMs-butyrate), a genome-scale metabolic model of Bacteroides fragilis 638R. It holds 10 reactions and 11 genes.

reaction | equation | compartment | EC | gene rule | PMID
glutamate racemase | D-Glutamate ⇌ L-glutamate | cytoplasm | 5.1.1.3 | 862962.26.peg.525 | -
L-Alanine Transaminase | 2-Oxoglutarate + L-alanine ⇌ L-glutamate + Pyruvate | cytoplasm | 2.6.1.2 | 817.1.2656.peg | -
Glutamine Synthetase | ATP + L-glutamate + Ammonium → ADP + L-glutamine + H+ + phosphate | cytoplasm | 6.3.1.2 | 862962.26.peg.1040 or 862962.26.peg.2407 | -
glutaminase | L-glutamine + H2O → L-glutamate + Ammonium | cytoplasm | 1.4.1.13, 1.4.7.1, 3.5.1.2, 3.5.1.38, 4.3.3.6, 6.3.4.2, 6.3.5.2, 6.3.5.4, 6.3.5.5 | 862962.26.peg.468 | -
Glutamate Decarboxylase | L-glutamate + H+ → GABA + CO2 | cytoplasm | 4.1.1.15 | 862962.26.peg.467 | -
glutamate dehydrogenase (NAD) | L-glutamate + H2O + NAD+ → 2-Oxoglutarate + H+ + NADH + Ammonium | cytoplasm | 1.4.1.4 | 862962.26.peg.3568 or 862962.3.peg.3583 or 862962.26.peg.3597 | -
glutamate dehydrogenase (NADP) | L-glutamate + H2O + NADP+ ⇌ 2-Oxoglutarate + H+ + NADPH + Ammonium | cytoplasm | 1.4.1.4 | 862962.26.peg.3568 or 862962.3.peg.3583 or 862962.26.peg.3597 | -
L-Glutamate:NADP+ oxidoreductase (transaminating) | 2 L-glutamate + NADP+ ⇌ 2-Oxoglutarate + L-glutamine + H+ + NADPH | cytoplasm | 1.4.1.13 | 862962.26.peg.1006 | -
1-pyrroline-5-carboxylate dehydrogenase | 1-Pyrroline-5-carboxylate + 2 H2O + NAD+ → L-glutamate + H+ + NADH | cytoplasm | 1.5.1.12 | 862962.26.peg.3756 | -
1-pyrroline-5-carboxylate dehydrogenase | L-Glutamate 5-semialdehyde + H2O + NAD+ → L-glutamate + 2 H+ + NADH | cytoplasm | 1.5.1.12 | 862962.26.peg.3756 | -

Genes: 817.1.2656.peg, 862962.26.peg.1040, 862962.26.peg.2407, 862962.26.peg.467, 862962.26.peg.3568, 862962.3.peg.3583, 862962.26.peg.3597, 862962.26.peg.468, 862962.26.peg.1006, 862962.26.peg.525, 862962.26.peg.3756